SRR9274872.asm1 (Gibbons-Lab/2021_microbiome_course_data): Nicotinate and nicotinamide metabolism
Organism: an organism or community that the file does not name
3 reactions and 3 genes.
The model file names no subsystems; reactions are grouped by the subsystem or pathway that their identifiers have in BiGG, VMH, KEGG or MetaCyc, so a group may be only a fragment of its pathway.

reaction | equation | compartment | EC | gene rule | PMID
ASPO2: L-aspartate oxidase | L-Aspartate + NAD+ → 2 H+ + Iminoaspartate + NADH | cytosol | 1.4.1.21 | k141_19_76 or k141_60_55 | -
ASPO2y: L-aspartate oxidase | L-Aspartate + NADP+ → 2 H+ + Iminoaspartate + NADPH | cytosol | 1.4.1.21 | k141_19_76 or k141_60_55 | -
NAPRT: NAPRTase (rev) | H+ + Nicotinate + 5-Phospho-alpha-D-ribose 1-diphosphate ⇌ Nicotinate D-ribonucleotide + Diphosphate | cytosol | 2.4.2.11 | k141_4_12 | -